Lipopolysaccharide Biosynthesis / Recycling in Helicobacter pylori 26695
Subsystem of Helicobacter pylori 26695 (Bhagyasri20/ScRNA_seq), a genome-scale metabolic model of Helicobacter pylori 26695. It holds 27 reactions and 15 genes.
The model file names no subsystems; reactions are grouped by the subsystem or pathway that their identifiers have in BiGG, VMH, KEGG or MetaCyc, so a group may be only a fragment of its pathway.

1. Endotoxin Synthesis (lauroyl transferase), EC 2.3.1.241
   Dodecanoyl-ACP (n-C12:0ACP) + KDO(2)-lipid IV(A) -> Acyl carrier protein + KDO(2)-lipid IV(A) with laurate  (cytosol)
   Genes: 85962.8.peg.291

2. UDP-N-acetylglucosamine acyltransferase, EC 2.3.1.129
   (R)-3-hydroxytetradecanoyl-ACP + UDP-N-acetyl-alpha-D-glucosamine(2-) <-> Acyl carrier protein + UDP-3-O-(3-hydroxytetradecanoyl)-N-acetylglucosamine  (cytosol)
   Genes: 85962.8.peg.1440

3. UDP-3-O-acetylglucosamine deacetylase, EC 3.5.1.108
   Water + UDP-3-O-(3-hydroxytetradecanoyl)-N-acetylglucosamine -> Acetate + UDP-3-O-(3-hydroxytetradecanoyl)-D-glucosamine  (cytosol)
   Genes: 85962.8.peg.1101

4. UDP-3-O-(3-hydroxymyristoyl)glucosamine acyltransferase, EC 2.3.1.191
   (R)-3-hydroxytetradecanoyl-ACP + UDP-3-O-(3-hydroxytetradecanoyl)-D-glucosamine -> Acyl carrier protein + Proton + UDP-2,3-bis(3-hydroxytetradecanoyl)glucosamine  (cytosol)
   Genes: 85962.8.peg.206

5. UDP-sugar hydrolase, EC 3.6.1.54
   Water + UDP-2,3-bis(3-hydroxytetradecanoyl)glucosamine -> 2 Proton + 2,3-Bis(3-hydroxytetradecanoyl)-beta-D-glucosaminyl 1-phosphate + UMP  (cytosol)

6. Lipid A disaccaride synthase, EC 2.4.1.182
   2,3-Bis(3-hydroxytetradecanoyl)-beta-D-glucosaminyl 1-phosphate + UDP-2,3-bis(3-hydroxytetradecanoyl)glucosamine -> Proton + Lipid A Disaccharide + UDP  (cytosol)
   Genes: 85962.8.peg.899

7. Tetraacyldisaccharide 4kinase, EC 2.7.1.130
   ATP-energy + Lipid A Disaccharide -> ADP + Proton + 2,3,23-Tetrakis(beta-hydroxymyristoyl)-D-glucosaminyl-1,6-beta-D-glucosamine 1,4-bisphosphate  (cytosol)
   Genes: 85962.8.peg.342

8. 3-deoxy-D-manno-octulosonic acid transferase, EC 2.4.99.12
   CMP-3-deoxy-D-manno-octulosonate + 2,3,23-Tetrakis(beta-hydroxymyristoyl)-D-glucosaminyl-1,6-beta-D-glucosamine 1,4-bisphosphate -> CMP + Proton + KDO-lipid IV(A)  (cytosol)
   Genes: 85962.8.peg.995

9. Endotoxin Synthesis (myristoyl transferase), EC 2.3.1.243
   KDO(2)-lipid IV(A) with laurate + Myristoyl-ACP (n-C14:0ACP) -> Acyl carrier protein + KDO(2)-lipid (A)  (cytosol)

10. Heptosyltransferase I (LPS core synthesis), EC 2.4
   ADP-L-glycero-D-manno-heptose + KDO(2)-lipid (A) -> ADP + Proton + Heptosyl-kdo2-lipidA  (cytosol)
   Genes: 85962.8.peg.290

11. Heptosyltransferase II (LPS core synthesis), EC 2
   ADP-L-glycero-D-manno-heptose + Heptosyl-kdo2-lipidA -> ADP + Proton + Heptosyl-heptosyl-kdo2-lipidA  (cytosol)
   Genes: 85962.8.peg.1248 or 85962.8.peg.1344

12. LPS heptose kinase I (LPS core synthesis)
   ATP-energy + Heptosyl-heptosyl-kdo2-lipidA -> ADP + Proton + Phospho-heptosyl-heptosyl-kdo2-lipidA  (cytosol)

13. Heptosyltransferase III (LPS core synthesis)
   ADP-L-glycero-D-manno-heptose + Phospho-heptosyl-heptosyl-kdo2-lipidA -> ADP + Proton + Heptosyl-phospho-heptosyl-heptosyl-kdo2-lipidA  (cytosol)

14. LPS heptose kinase II (LPS core synthesis)
   ATP-energy + Heptosyl-phospho-heptosyl-heptosyl-kdo2-lipidA -> ADP + Proton + Phospho-heptosyl-phospho-heptosyl-heptosyl-kdo2-lipidA  (cytosol)

15. 3-deoxy-D-manno-octulosonic acid transferase III (LPS core biosynthesis)
   CMP-3-deoxy-D-manno-octulosonate + Phospho-heptosyl-phospho-heptosyl-heptosyl-kdo2-lipidA -> CMP + Proton + Kdo-phospho-heptosyl-phospho-heptosyl-heptosyl-kdo2-lipidA  (cytosol)

16. Rhamnosyltransferase I (LPS core biosynthesis)
   DTDP-L-rhamnose + Kdo-phospho-heptosyl-phospho-heptosyl-heptosyl-kdo2-lipidA -> DTDP + Proton + Inner core oligosaccharide lipid A (E coli)  (cytosol)

17. Glucosyltransferase I (LPS core synthesis)
   Inner core oligosaccharide lipid A (E coli) + UDPglucose -> Glucosyl-inner core oligosaccharide lipid A + Proton + UDP  (cytosol)

18. Galactosyltransferase I (LPS core synthesis)
   Glucosyl-inner core oligosaccharide lipid A + UDPglucose -> Galactosyl-glucosyl-inner core oligosaccharide lipid A + Proton + UDP  (cytosol)

19. Glucosyltransferase II (LPS core synthesis)
   Galactosyl-glucosyl-inner core oligosaccharide lipid A + UDPglucose -> Glucosyl-galactosyl-glucosyl-inner core oligosaccharide lipid A + Proton + UDP  (cytosol)

20. Glucosyltransferase III (LPS core synthesis)
   Glucosyl-galactosyl-glucosyl-inner core oligosaccharide lipid A + UDPglucose -> Glucosyl-glucosyl-galactosyl-glucosyl-inner core oligosaccharide lipid A + Proton + UDP  (cytosol)

21. Heptosyltransferase IV (LPS core synthesis), EC 2.4.1.56
   ADP-L-glycero-D-manno-heptose + Glucosyl-glucosyl-galactosyl-glucosyl-inner core oligosaccharide lipid A -> ADP + Core oligosaccharide lipid A + Proton  (cytosol)

22. D-glycero-D-manno-heptose 7-phosphate kinase
   ATP-energy + D-Glycero-D-manno-heptose 7-phosphate -> ADP + D-Glycero-D-manno-heptose 1,7-bisphosphate + Proton  (cytosol)
   Genes: 85962.8.peg.890

23. D-glycero-D-manno-heptose 1,7-bisphosphate phosphatase
   D-Glycero-D-manno-heptose 1,7-bisphosphate + Water -> D-Glycero-D-manno-heptose 1-phosphate + Hydrogenphosphate  (cytosol)
   Genes: 85962.8.peg.892

24. D-glycero-D-manno-hepose 1-phosphate adenyltransferase, EC 2.7.7.70
   ATP-energy + D-Glycero-D-manno-heptose 1-phosphate + Proton -> ADP-D-glycero-D-manno-heptose + Diphosphate  (cytosol)
   Genes: 85962.8.peg.890

25. ADP-D-glycero-D-manno-heptose epimerase, EC 5.1.3.20
   ADP-D-glycero-D-manno-heptose -> ADP-L-glycero-D-manno-heptose  (cytosol)
   Genes: 85962.8.peg.891

26. 3-deoxy-manno-octulosonate-8-phosphatase, EC 3.1.3.45
   Water + 3-Deoxy-D-manno-octulosonate 8-phosphate -> 3-Deoxy-D-manno-2-octulosonate + Hydrogenphosphate  (cytosol)
   Genes: 85962.8.peg.1651

27. 3-deoxy-manno-octulosonate cytidylyltransferase, EC 2.7.7.38
   CTP + 3-Deoxy-D-manno-2-octulosonate -> CMP-3-deoxy-D-manno-octulosonate + Diphosphate  (cytosol)
   Genes: 85962.8.peg.241